One subsystem of Saccharomyces (27410/group-assignment-2021-Group-69420-lycopene-production-in-S.cerevisiae), a genome-scale metabolic model of an organism or community that the file does not name: 22 reactions and 23 genes.
The model file names no subsystems; reactions are grouped by the subsystem or pathway that their identifiers have in BiGG, VMH, KEGG or MetaCyc, so a group may be only a fragment of its pathway.

- L-Aspartate + GTP + IMP => N6-(1,2-Dicarboxyethyl)-AMP + GDP + 2 H+ + Phosphate in the cytosol. Adenylosuccinate synthase (EC 6.3.4.4), encoded by NP_014179.1.
- N6-(1,2-Dicarboxyethyl)-AMP <=> AMP + Fumarate in the cytosol. Adenylsuccinate lyase (EC 4.3.2.2), encoded by NP_013463.1.
- (S)-2-[5-Amino-1-(5-phospho-D-ribosyl)imidazole-4-carboxamido]succinate <=> 5-Amino-1-(5-Phospho-D-ribosyl)imidazole-4-carboxamide + Fumarate in the cytosol. Adenylosuccinate lyase (EC 4.3.2.2), encoded by NP_013463.1.
- 10-Formyltetrahydrofolate + 5-Amino-1-(5-Phospho-D-ribosyl)imidazole-4-carboxamide <=> 5-Formamido-1-(5-phospho-D-ribosyl)imidazole-4-carboxamide + 5,6,7,8-Tetrahydrofolate in the cytosol. Phosphoribosylaminoimidazolecarboxamide formyltransferase (EC 2.1.2.3), encoded by NP_013128.1 or NP_013839.1.
- H2O + IMP <=> 5-Formamido-1-(5-phospho-D-ribosyl)imidazole-4-carboxamide in the cytosol. IMP cyclohydrolase (EC 3.5.4.10), encoded by NP_013128.1 or NP_013839.1.
- 10-Formyltetrahydrofolate + N1-(5-Phospho-D-ribosyl)glycinamide <=> N2-Formyl-N1-(5-phospho-D-ribosyl)glycinamide + H+ + 5,6,7,8-Tetrahydrofolate in the cytosol. Phosphoribosylglycinamide formyltransferase (EC 2.1.2.2), encoded by NP_010696.3.
- ATP + N2-Formyl-N1-(5-phospho-D-ribosyl)glycinamide + L-Glutamine + H2O => ADP + 2-(Formamido)-N1-(5-phospho-D-ribosyl)acetamidine + L-Glutamate + H+ + Phosphate in the cytosol. Phosphoribosylformylglycinamidine synthase (EC 6.3.5.3), encoded by NP_011575.1.
- ATP + 2-(Formamido)-N1-(5-phospho-D-ribosyl)acetamidine => ADP + 5-amino-1-(5-phospho-D-ribosyl)imidazole + 2 H+ + Phosphate in the cytosol. Phosphoribosylaminoimidazole synthase (EC 6.3.3.1), encoded by NP_011280.1.
- (S)-Dihydroorotate + Fumarate => Orotate + Succinate in the cytosol. Fumarate dependent DHORD (EC 1.3.98.1), encoded by NP_012706.1.
- Orotidine 5'-phosphate + Diphosphate <=> Orotate + 5-Phospho-alpha-D-ribose 1-diphosphate in the cytosol. Orotate phosphoribosyltransferase (EC 2.4.2.10), encoded by NP_013601.1 or NP_013998.1.
- L-Glutamine + H2O + 5-Phospho-alpha-D-ribose 1-diphosphate => L-Glutamate + Diphosphate + 5-Phospho-beta-D-ribosylamine in the cytosol. Glutamine phosphoribosyldiphosphate amidotransferase (EC 2.4.2.14), encoded by NP_014029.1.
- ATP + Glycine + 5-Phospho-beta-D-ribosylamine <=> ADP + N1-(5-Phospho-D-ribosyl)glycinamide + H+ + Phosphate in the cytosol. Phosphoribosylglycinamide synthase (EC 6.3.4.13), encoded by NP_011280.1.
- L-Aspartate + Carbamoyl phosphate => N-Carbamoyl-L-aspartate + H+ + Phosphate in the cytosol. Aspartate carbamoyltransferase (EC 2.1.3.2), encoded by NP_012405.2.
- (S)-Dihydroorotate + H2O <=> N-Carbamoyl-L-aspartate + H+ in the cytosol. Dihydroorotase (EC 3.5.2.3), encoded by NP_012405.2 or NP_013524.1.
- ATP + L-Glutamine + H2O + UTP => ADP + CTP + L-Glutamate + 2 H+ + Phosphate in the cytosol. CTP synthase (glutamine) (EC 6.3.4.2), encoded by NP_009514.1 or NP_012637.4.
- (S)-Dihydroorotate + O2 => Hydrogen peroxide + Orotate in the cytosol. Dihydoorotic acid dehydrogenase  irreversible (EC 1.3.99.11), encoded by NP_012706.1.
- H2O + IMP + NAD+ => H+ + NADH + Xanthosine 5'-phosphate in the cytosol. IMP dehydrogenase (EC 1.1.1.205), encoded by NP_012088.3 or NP_013536.3 or NP_013656.1.
- ATP + Ammonium + Xanthosine 5'-phosphate => AMP + GMP + 2 H+ + Diphosphate in the cytosol. GMP synthase (EC 6.3.5.2), encoded by NP_013227.1.
- DATP + GMP <=> DADP + GDP in the cytosol. Guanylate kinase  GMPdATP (EC 2.7.4.8), encoded by NP_010742.1.
- ATP + L-Glutamine + H2O + Xanthosine 5'-phosphate => AMP + L-Glutamate + GMP + 2 H+ + Diphosphate in the cytosol. GMP synthase (EC 6.3.5.2), encoded by NP_013227.1 or NP_013944.1.
- H+ + Orotidine 5'-phosphate => CO2 + UMP in the cytosol. Orotidine-5'-phosphate decarboxylase (EC 4.1.1.23), encoded by NP_010893.3.
- 5-amino-1-(5-phospho-D-ribosyl)imidazole-4-carboxylate + L-Aspartate + ATP => (S)-2-[5-Amino-1-(5-phospho-D-ribosyl)imidazole-4-carboxamido]succinate + ADP + H+ + Phosphate in the cytosol. Phosphoribosylaminoimidazolesuccinocarboxamide synthase (EC 6.3.2.6), encoded by NP_009409.1.

Genes: NP_013463.1, NP_014179.1, NP_013128.1, NP_013839.1, NP_012405.2, NP_009514.1, NP_012637.4, NP_012706.1, NP_013524.1, NP_010696.3, NP_010742.1, NP_014029.1, NP_013227.1, NP_013944.1, NP_012088.3, NP_013536.3, NP_013656.1, NP_010893.3, NP_013601.1, NP_013998.1, NP_011280.1, NP_009409.1, NP_011575.1

Subsystem: Purine and Pyrimidine Biosynthesis